One subsystem of AGORA 1.03 Ruminococcus gauvreauii DSM 19829, a genome-scale metabolic model of Ruminococcus gauvreauii DSM 19829: 16 reactions and 16 genes.

- S-Adenosyl-L-homocysteine + H2O <=> Adenosine + L-homocysteine in the cytosol. Adenosylhomocysteinase, encoded by g.207264.CDS.3710.
- O-Acetyl-L-homoserine + Reduced thioredoxin + thiosulfate(2-) <=> acetate + H+ + L-homocysteine + Sulfite + Oxidized thioredoxin in the cytosol. O-Acetyl-L-homoserine acetate-lyase, encoded by g.207264.CDS.3595 or g.207264.CDS.3619.
- O-Acetyl-L-serine + Reduced thioredoxin + thiosulfate(2-) <=> acetate + L-cysteine + H+ + Sulfite + Oxidized thioredoxin in the cytosol. cysteine synthase (Thiosulfate), encoded by g.207264.CDS.3169 or g.207264.CDS.2761.
- L-cysteine + H2O => Hydrogen sulfide + Ammonium + pyruvate in the cytosol. Cysteine Desulfhydrase (EC 4.4.1.1, 4.4.1.28, 4.4.1.8), encoded by g.207264.CDS.2322.
- O-Acetyl-L-homoserine + Hydrogen sulfide => acetate + H+ + L-homocysteine in the cytosol. O-acetylhomoserine (thiol)-lyase (EC 2.5.1.49), encoded by g.207264.CDS.3595 or g.207264.CDS.3619.
- 5-Methyltetrahydrofolate + L-homocysteine => H+ + L-methionine + 5,6,7,8-Tetrahydrofolate in the cytosol. Methionine Synthase (EC 2.1.1.13), encoded by g.207264.CDS.264.
- ATP + H2O + L-methionine => S-Adenosyl-L-methionine + phosphate + Diphosphate in the cytosol. Methionine Adenosyltransferase (EC 2.5.1.6), encoded by g.207264.CDS.1583.
- O-Acetyl-L-serine + Hydrogen sulfide => acetate + L-cysteine + H+ in the cytosol. cysteine synthase (EC 2.5.1.47, 2.5.1.65), encoded by g.207264.CDS.2761 or g.207264.CDS.3169.
- Hydrogen sulfide + O-Succinyl-L-homoserine => H+ + L-homocysteine + Succinate in the cytosol. O-succinylhomoserine lyase (H2S), irreversible (EC 2.5.1.-, 2.5.1.48), encoded by g.207264.CDS.3595 or g.207264.CDS.3619.
- S-Adenosyl-L-homocysteine + H2O <=> Adenine + S-Ribosyl-L-homocysteine in the cytosol. S-adenosylhomocysteine nucleosidase reversible (EC 3.2.2.9), encoded by (g.207264.CDS.667 or g.207264.CDS.526) and (g.207264.CDS.526 or g.207264.CDS.667).
- S-Ribosyl-L-homocysteine => 4,5-dihydroxy-2,3-pentanedione + L-homocysteine in the cytosol. S-ribosylhomocysteine cleavage enzyme (EC 4.4.1.21), encoded by g.207264.CDS.3806.
- L-cystathionine + H2O => 2-Oxobutanoate + L-cysteine + Ammonium in the cytosol. Cystathionine G-Lyase (EC 4.4.1.1), encoded by g.207264.CDS.2322.
- Acetyl-CoA + L-homoserine <=> O-Acetyl-L-homoserine + CoA in the cytosol. homoserine O-trans-acetylase (EC 2.3.1.31), encoded by g.207264.CDS.1311.
- L-homoserine + Succinyl-CoA => CoA + O-Succinyl-L-homoserine in the cytosol. homoserine O-succinyltransferase (EC 2.3.1.46), encoded by g.207264.CDS.581 or g.207264.CDS.131.
- 3-Mercaptolactate + NAD+ <=> H+ + 3-mercaptopyruvate + NADH in the cytosol. 3-Mercaptolactate:NAD+ Oxidoreductase, encoded by g.207264.CDS.2998.
- Acetyl-CoA + L-serine => O-Acetyl-L-serine + CoA in the cytosol. Serine acetyltransferase (EC 2.3.1.30), encoded by g.207264.CDS.3867.

Genes: g.207264.CDS.3710, g.207264.CDS.667, g.207264.CDS.526, g.207264.CDS.3595, g.207264.CDS.3619, g.207264.CDS.2322, g.207264.CDS.2761, g.207264.CDS.3169, g.207264.CDS.1311, g.207264.CDS.581, g.207264.CDS.131, g.207264.CDS.2998, g.207264.CDS.1583, g.207264.CDS.264, g.207264.CDS.3806, g.207264.CDS.3867

Subsystem: Methionine and cysteine metabolism